The Consensus Genome-Scale Metabolic Model of Yeast (SysBioChalmers/overflow): Fatty acid ester pathway
Organism: Saccharomyces cerevisiae S288C
106 reactions and 26 genes.

1. pyruvate decarboxylase (aldedyde-forming) (r_4651_EXP_1), EC 4.1.1.1
   0.275896 prot_P26263 + 2-oxobutanoate + H+ -> CO2 + propanal  (cytoplasm)
   Genes: PDC6 [YGR087C]
   KEGG R00636
   Note: added for FA ester pathways (PR #190)

2. aldehyde dehydrogenase (1-propanol, NAD) (r_4652_EXP_1), EC 1.1.1.-, 1.1.1.1, 1.1.1.284
   14.3257 prot_P38113 + H+ + NADH + propanal -> NAD + propanol  (cytoplasm)
   Genes: ADH5 [YBR145W]
   KEGG R00754
   Note: added for FA ester pathways (PR #190)

3. alcohol acetyltransferase (propanol) (r_4693_EXP_1), EC 2.3.1.84
   0.00442002 prot_P53296 + acetyl-CoA + propanol -> CoA + propyl acetate  (cytoplasm)
   Genes: ATF2 [YGR177C]
   Note: added for FA ester pathways (PR #190)

4. alcohol acetyltransferase (propanol) (r_4693_EXP_2), EC 2.3.1.84
   0.00435847 prot_P40353 + acetyl-CoA + propanol -> CoA + propyl acetate  (cytoplasm)
   Genes: ATF1 [YOR377W]
   Note: added for FA ester pathways (PR #190)

5. alcohol acetyltransferase (propanol) (r_4693_EXP_3), EC 2.3.1.84
   1.45152 prot_P53208 + acetyl-CoA + propanol -> CoA + propyl acetate  (cytoplasm)
   Genes: EAT1 [YGR015C]
   Note: added for FA ester pathways (PR #190)

6. aldehyde dehydrogenase (1-propanol, NAD) (r_4652_EXP_2), EC 1.1.1.-, 1.1.1.1, 1.1.1.284
   15.6172 prot_P32771 + H+ + NADH + propanal -> NAD + propanol  (cytoplasm)
   Genes: SFA1 [YDL168W]
   KEGG R00754
   Note: added for FA ester pathways (PR #190)

7. aldehyde dehydrogenase (1-propanol, NAD) (r_4652_EXP_3), EC 1.1.1.-, 1.1.1.1, 1.1.1.284
   0.0113731 prot_P00330 + H+ + NADH + propanal -> NAD + propanol  (cytoplasm)
   Genes: ADH1 [YOL086C]
   KEGG R00754
   Note: added for FA ester pathways (PR #190)

8. aldehyde dehydrogenase (1-propanol, NADP) (r_4654_EXP_1), EC 1.1.1.-, 1.1.1.2
   1.68154 prot_P25377 + H+ + NADPH + propanal -> NADP(+) + propanol  (cytoplasm)
   Genes: ADH7 [YCR105W]
   Note: added for FA ester pathways (PR #190)

9. aldehyde dehydrogenase (1-propanol, NADP) (r_4654_EXP_2), EC 1.1.1.-, 1.1.1.2
   1.48526 prot_Q12458 + H+ + NADPH + propanal -> NADP(+) + propanol  (cytoplasm)
   Genes: YPR1 [YDR368W]
   Note: added for FA ester pathways (PR #190)

10. aldehyde dehydrogenase (1-propanol, NADP) (r_4654_EXP_3), EC 1.1.1.-, 1.1.1.2
   0.0122278 prot_Q04894 + H+ + NADPH + propanal -> NADP(+) + propanol  (cytoplasm)
   Genes: ADH6 [YMR318C]
   Note: added for FA ester pathways (PR #190)

11. aldehyde dehydrogenase (r_4678_EXP_1), EC 1.2.1.5
   0.483596 prot_P47771 + H2O + NAD + propanal -> H+ + NADH + propionate  (cytoplasm)
   Genes: ALD2 [YMR170C]
   Note: added for FA ester pathways (PR #190)

12. aldehyde dehydrogenase (reversible) (r_4678_REV_EXP_1), EC 1.2.1.5
   0.483596 prot_P47771 + H+ + NADH + propionate -> H2O + NAD + propanal  (cytoplasm)
   Genes: ALD2 [YMR170C]
   Note: added for FA ester pathways (PR #190)

13. aldehyde dehydrogenase (r_4678_EXP_2), EC 1.2.1.5
   0.78095 prot_P54114 + H2O + NAD + propanal -> H+ + NADH + propionate  (cytoplasm)
   Genes: ALD3 [YMR169C]
   Note: added for FA ester pathways (PR #190)

14. aldehyde dehydrogenase (reversible) (r_4678_REV_EXP_2), EC 1.2.1.5
   0.064103 prot_P54114 + H+ + NADH + propionate -> H2O + NAD + propanal  (cytoplasm)
   Genes: ALD3 [YMR169C]
   Note: added for FA ester pathways (PR #190)

15. aldehyde dehydrogenase (r_4678_EXP_3), EC 1.2.1.5
   5.83037 prot_P46367 + H2O + NAD + propanal -> H+ + NADH + propionate  (cytoplasm)
   Genes: ALD4 [YOR374W]
   Note: added for FA ester pathways (PR #190)

16. aldehyde dehydrogenase (reversible) (r_4678_REV_EXP_3), EC 1.2.1.5
   4.68148 prot_P46367 + H+ + NADH + propionate -> H2O + NAD + propanal  (cytoplasm)
   Genes: ALD4 [YOR374W]
   Note: added for FA ester pathways (PR #190)

17. pyruvate decarboxylase (aldedyde-forming) (r_4651_EXP_2), EC 4.1.1.1
   0.117807 prot_P06169 + 2-oxobutanoate + H+ -> CO2 + propanal  (cytoplasm)
   Genes: PDC1 [YLR044C]
   KEGG R00636
   Note: added for FA ester pathways (PR #190)

18. pyruvate decarboxylase (aldedyde-forming) (r_4651_EXP_3), EC 4.1.1.1
   0.277384 prot_P16467 + 2-oxobutanoate + H+ -> CO2 + propanal  (cytoplasm)
   Genes: PDC5 [YLR134W]
   KEGG R00636
   Note: added for FA ester pathways (PR #190)

19. aldehyde dehydrogenase (1-propanol, NAD) (r_4653_EXP_1), EC 1.1.1.1
   0.0126981 prot_P10127 [cytoplasm] + H+ [mitochondrion] + NADH [mitochondrion] + propanal [mitochondrion] -> NAD [mitochondrion] + propanol [mitochondrion]
   Genes: ADH4 [YGL256W]
   Note: added for FA ester pathways (PR #190)

20. aldehyde dehydrogenase (1-propanol, NAD) (r_4653_EXP_2), EC 1.1.1.1
   15.3615 prot_P07246 [cytoplasm] + H+ [mitochondrion] + NADH [mitochondrion] + propanal [mitochondrion] -> NAD [mitochondrion] + propanol [mitochondrion]
   Genes: ADH3 [YMR083W]
   Note: added for FA ester pathways (PR #190)

21. aldehyde dehydrogenase (methionol, NAD) (r_4662_EXP_1), EC 1.1.1.1
   0.0126981 prot_P10127 [cytoplasm] + H+ [mitochondrion] + NADH [mitochondrion] + methional [mitochondrion] -> NAD [mitochondrion] + methionol [mitochondrion]
   Genes: ADH4 [YGL256W]
   Note: added for FA ester pathways (PR #190)

22. aldehyde dehydrogenase (methionol, NAD) (r_4662_EXP_2), EC 1.1.1.1
   0.00681405 prot_P07246 [cytoplasm] + H+ [mitochondrion] + NADH [mitochondrion] + methional [mitochondrion] -> NAD [mitochondrion] + methionol [mitochondrion]
   Genes: ADH3 [YMR083W]
   Note: added for FA ester pathways (PR #190)

23. pyruvate decarboxylase (hydroxy-phenyl) (r_4669_EXP_1), EC 4.1.1.1
   0.275896 prot_P26263 + 3-(4-hydroxyphenyl)pyruvate + H+ -> CO2 + (4-hydroxyphenyl)acetaldehyde  (cytoplasm)
   Genes: PDC6 [YGR087C]
   Note: added for FA ester pathways (PR #190)

24. aldehyde dehydrogenase (tyrosol, NAD) (r_4670_EXP_1), EC 1.1.1.-, 1.1.1.1, 1.1.1.284
   0.00635461 prot_P38113 + H+ + NADH + (4-hydroxyphenyl)acetaldehyde -> NAD + tyrosol  (cytoplasm)
   Genes: ADH5 [YBR145W]
   Note: added for FA ester pathways (PR #190)

25. alcohol acetyltransferase (tyrosol) (r_4687_EXP_1), EC 2.3.1.84
   0.00442002 prot_P53296 + acetyl-CoA + tyrosol -> CoA + tyrosyl acetate  (cytoplasm)
   Genes: ATF2 [YGR177C]
   Note: added for FA ester pathways (PR #190)

26. alcohol acetyltransferase (tyrosol) (r_4687_EXP_2), EC 2.3.1.84
   0.00435847 prot_P40353 + acetyl-CoA + tyrosol -> CoA + tyrosyl acetate  (cytoplasm)
   Genes: ATF1 [YOR377W]
   Note: added for FA ester pathways (PR #190)

27. alcohol acetyltransferase (tyrosol) (r_4687_EXP_3), EC 2.3.1.84
   1.45152 prot_P53208 + acetyl-CoA + tyrosol -> CoA + tyrosyl acetate  (cytoplasm)
   Genes: EAT1 [YGR015C]
   Note: added for FA ester pathways (PR #190)

28. aldehyde dehydrogenase (tyrosol, NAD) (r_4670_EXP_2), EC 1.1.1.-, 1.1.1.1, 1.1.1.284
   0.00692748 prot_P32771 + H+ + NADH + (4-hydroxyphenyl)acetaldehyde -> NAD + tyrosol  (cytoplasm)
   Genes: SFA1 [YDL168W]
   Note: added for FA ester pathways (PR #190)

29. aldehyde dehydrogenase (tyrosol, NAD) (r_4670_EXP_3), EC 1.1.1.-, 1.1.1.1, 1.1.1.284
   0.0113731 prot_P00330 + H+ + NADH + (4-hydroxyphenyl)acetaldehyde -> NAD + tyrosol  (cytoplasm)
   Genes: ADH1 [YOL086C]
   Note: added for FA ester pathways (PR #190)

30. aldehyde dehydrogenase (tyrosol, NADP) (r_4672_EXP_1), EC 1.1.1.-, 1.1.1.2
   1.68154 prot_P25377 + H+ + NADPH + (4-hydroxyphenyl)acetaldehyde -> NADP(+) + tyrosol  (cytoplasm)
   Genes: ADH7 [YCR105W]
   Note: added for FA ester pathways (PR #190)

31. aldehyde dehydrogenase (tyrosol, NADP) (r_4672_EXP_2), EC 1.1.1.-, 1.1.1.2
   1.48526 prot_Q12458 + H+ + NADPH + (4-hydroxyphenyl)acetaldehyde -> NADP(+) + tyrosol  (cytoplasm)
   Genes: YPR1 [YDR368W]
   Note: added for FA ester pathways (PR #190)

32. aldehyde dehydrogenase (tyrosol, NADP) (r_4672_EXP_3), EC 1.1.1.-, 1.1.1.2
   0.0122278 prot_Q04894 + H+ + NADPH + (4-hydroxyphenyl)acetaldehyde -> NADP(+) + tyrosol  (cytoplasm)
   Genes: ADH6 [YMR318C]
   Note: added for FA ester pathways (PR #190)

33. pyruvate decarboxylase (hydroxy-phenyl) (r_4669_EXP_2), EC 4.1.1.1
   0.117807 prot_P06169 + 3-(4-hydroxyphenyl)pyruvate + H+ -> CO2 + (4-hydroxyphenyl)acetaldehyde  (cytoplasm)
   Genes: PDC1 [YLR044C]
   Note: added for FA ester pathways (PR #190)

34. pyruvate decarboxylase (hydroxy-phenyl) (r_4669_EXP_3), EC 4.1.1.1
   0.277384 prot_P16467 + 3-(4-hydroxyphenyl)pyruvate + H+ -> CO2 + (4-hydroxyphenyl)acetaldehyde  (cytoplasm)
   Genes: PDC5 [YLR134W]
   Note: added for FA ester pathways (PR #190)

35. aldehyde dehydrogenase (tyrosol, NAD) (r_4671_EXP_1), EC 1.1.1.1
   0.0126981 prot_P10127 [cytoplasm] + H+ [mitochondrion] + NADH [mitochondrion] + (4-hydroxyphenyl)acetaldehyde [mitochondrion] -> NAD [mitochondrion] + tyrosol [mitochondrion]
   Genes: ADH4 [YGL256W]
   Note: added for FA ester pathways (PR #190)

36. aldehyde dehydrogenase (tyrosol, NAD) (r_4671_EXP_2), EC 1.1.1.1
   0.00681405 prot_P07246 [cytoplasm] + H+ [mitochondrion] + NADH [mitochondrion] + (4-hydroxyphenyl)acetaldehyde [mitochondrion] -> NAD [mitochondrion] + tyrosol [mitochondrion]
   Genes: ADH3 [YMR083W]
   Note: added for FA ester pathways (PR #190)

37. diethyl-succinate esterase, c (r_4713), EC 3.1.-.-
   0.699903 prot_P41734 + 2 H2O + diethyl succinate -> 2 ethanol + 2 H+ + succinate  (cytoplasm)
   Genes: IAH1 [YOR126C]
   Note: Volatile esters and polyphosphate curation (PR #337)

38. ethyl-(2S)-lactate esterase, c (r_4711), EC 3.1.-.-
   0.973991 prot_P41734 + (S)-lactate + ethanol + H+ -> H2O + ethyl (2S)-lactate  (cytoplasm)
   Genes: IAH1 [YOR126C]
   Note: Volatile esters and polyphosphate curation (PR #337)

39. ethyl-(2S)-lactate esterase, c (reversible) (r_4711_REV), EC 3.1.-.-
   0.388495 prot_P41734 + H2O + ethyl (2S)-lactate -> (S)-lactate + ethanol + H+  (cytoplasm)
   Genes: IAH1 [YOR126C]
   Note: Volatile esters and polyphosphate curation (PR #337)

40. ethyl-(2R)-lactate esterase, c (r_4712), EC 3.1.-.-
   0.973991 prot_P41734 + (R)-lactate + ethanol + H+ -> H2O + ethyl (2R)-lactate  (cytoplasm)
   Genes: IAH1 [YOR126C]
   Note: Volatile esters and polyphosphate curation (PR #337)

41. ethyl-(2R)-lactate esterase, c (reversible) (r_4712_REV), EC 3.1.-.-
   0.388495 prot_P41734 + H2O + ethyl (2R)-lactate -> (R)-lactate + ethanol + H+  (cytoplasm)
   Genes: IAH1 [YOR126C]
   Note: Volatile esters and polyphosphate curation (PR #337)

42. ethyl-benzoate esterase, c (r_4715), EC 3.1.-.-
   0.637339 prot_P41734 + ethanol + H+ + Benzoate -> H2O + ethyl benzoate  (cytoplasm)
   Genes: IAH1 [YOR126C]
   Note: Volatile esters and polyphosphate curation (PR #337)

43. ethyl-benzoate esterase, c (reversible) (r_4715_REV), EC 3.1.-.-
   0.180974 prot_P41734 + H2O + ethyl benzoate -> ethanol + H+ + Benzoate  (cytoplasm)
   Genes: IAH1 [YOR126C]
   Note: Volatile esters and polyphosphate curation (PR #337)

44. ethyl-pyruvate esterase, c (r_4716), EC 3.1.-.-
   0.467872 prot_P41734 + ethanol + H+ + pyruvate -> H2O + ethyl pyruvate  (cytoplasm)
   Genes: IAH1 [YOR126C]
   Note: Volatile esters and polyphosphate curation (PR #337)

45. ethyl-pyruvate esterase, c (reversible) (r_4716_REV), EC 3.1.-.-
   0.90135 prot_P41734 + H2O + ethyl pyruvate -> ethanol + H+ + pyruvate  (cytoplasm)
   Genes: IAH1 [YOR126C]
   Note: Volatile esters and polyphosphate curation (PR #337)

46. ethyl-isobutyrate esterase, c (r_4720), EC 3.1.-.-
   0.973991 prot_P41734 + ethanol + H+ + isobutyrate -> H2O + ethyl isobutyrate  (cytoplasm)
   Genes: IAH1 [YOR126C]
   Note: Volatile esters and polyphosphate curation (PR #337)

47. ethyl-isobutyrate esterase, c (reversible) (r_4720_REV), EC 3.1.-.-
   0.16465 prot_P41734 + H2O + ethyl isobutyrate -> ethanol + H+ + isobutyrate  (cytoplasm)
   Genes: IAH1 [YOR126C]
   Note: Volatile esters and polyphosphate curation (PR #337)

48. ethyl-2-methylbutyrate esterase, c (r_4721), EC 3.1.-.-
   0.589617 prot_P41734 + ethanol + H+ + 2-methylbutyrate -> H2O + ethyl 2-methylbutyrate  (cytoplasm)
   Genes: IAH1 [YOR126C]
   Note: Volatile esters and polyphosphate curation (PR #337)

49. ethyl-2-methylbutyrate esterase, c (reversible) (r_4721_REV), EC 3.1.-.-
   0.148112 prot_P41734 + H2O + ethyl 2-methylbutyrate -> ethanol + H+ + 2-methylbutyrate  (cytoplasm)
   Genes: IAH1 [YOR126C]
   Note: Volatile esters and polyphosphate curation (PR #337)

50. 2-methylbutanal dehydrogenase, c (reversible) (r_4719_REV_EXP_1), EC 1.2.1.3
   2.85927 prot_P46367 + 2 H+ + NADH + 2-methylbutyrate -> 2-methylbutanal + H2O + NAD  (cytoplasm)
   Genes: ALD4 [YOR374W]
   KEGG R00538
   Note: Volatile esters and polyphosphate curation (PR #337)

51. 2-methylbutanal dehydrogenase, c (r_4719_EXP_1), EC 1.2.1.3
   1.27746 prot_P46367 + 2-methylbutanal + H2O + NAD -> 2 H+ + NADH + 2-methylbutyrate  (cytoplasm)
   Genes: ALD4 [YOR374W]
   KEGG R00538
   Note: Volatile esters and polyphosphate curation (PR #337)

52. 2-methylbutanal dehydrogenase, c (reversible) (r_4719_REV_EXP_2), EC 1.2.1.3
   0.687045 prot_P54115 + 2 H+ + NADH + 2-methylbutyrate -> 2-methylbutanal + H2O + NAD  (cytoplasm)
   Genes: ALD6 [YPL061W]
   KEGG R00538
   Note: Volatile esters and polyphosphate curation (PR #337)

53. 2-methylbutanal dehydrogenase, c (r_4719_EXP_2), EC 1.2.1.3
   0.687045 prot_P54115 + 2-methylbutanal + H2O + NAD -> 2 H+ + NADH + 2-methylbutyrate  (cytoplasm)
   Genes: ALD6 [YPL061W]
   KEGG R00538
   Note: Volatile esters and polyphosphate curation (PR #337)

54. isobutyraldehyde dehydrogenase, c (reversible) (r_4718_REV_EXP_1), EC 1.2.1.3
   3.28542 prot_P46367 + 2 H+ + NADH + isobutyrate -> H2O + isobutyraldehyde + NAD  (cytoplasm)
   Genes: ALD4 [YOR374W]
   KEGG R00538
   Note: Volatile esters and polyphosphate curation (PR #337)

55. isobutyraldehyde dehydrogenase, c (r_4718_EXP_1), EC 1.2.1.3
   3.76668 prot_P46367 + H2O + isobutyraldehyde + NAD -> 2 H+ + NADH + isobutyrate  (cytoplasm)
   Genes: ALD4 [YOR374W]
   KEGG R00538
   Note: Volatile esters and polyphosphate curation (PR #337)

56. isobutyraldehyde dehydrogenase, c (reversible) (r_4718_REV_EXP_2), EC 1.2.1.3
   0.687045 prot_P54115 + 2 H+ + NADH + isobutyrate -> H2O + isobutyraldehyde + NAD  (cytoplasm)
   Genes: ALD6 [YPL061W]
   KEGG R00538
   Note: Volatile esters and polyphosphate curation (PR #337)

57. isobutyraldehyde dehydrogenase, c (r_4718_EXP_2), EC 1.2.1.3
   0.687045 prot_P54115 + H2O + isobutyraldehyde + NAD -> 2 H+ + NADH + isobutyrate  (cytoplasm)
   Genes: ALD6 [YPL061W]
   KEGG R00538
   Note: Volatile esters and polyphosphate curation (PR #337)

58. monoethyl-succinate esterase, c (r_4714), EC 3.1.-.-
   1.90447 prot_P41734 + H2O + monoethyl succinate -> ethanol + H+ + succinate  (cytoplasm)
   Genes: IAH1 [YOR126C]
   Note: Volatile esters and polyphosphate curation (PR #337)

59. alcohol acyltransferase (hexanoyl-CoA) (r_4629_EXP_1), EC 2.3.1.84
   23.1942 prot_P38295 [cytoplasm] + ethanol [mitochondrion] + hexanoyl-CoA [mitochondrion] -> CoA [mitochondrion] + 4 H+ [mitochondrion] + ethyl hexanoate [mitochondrion]
   Genes: EHT1 [YBR177C]
   KEGG R00627
   Note: added for FA ester pathways (PR #190)

60. alcohol acyltransferase (hexanoyl-CoA) (reversible) (r_4629_REV_EXP_1), EC 2.3.1.84
   20.1517 prot_P38295 [cytoplasm] + CoA [mitochondrion] + 4 H+ [mitochondrion] + ethyl hexanoate [mitochondrion] -> ethanol [mitochondrion] + hexanoyl-CoA [mitochondrion]
   Genes: EHT1 [YBR177C]
   KEGG R00627
   Note: added for FA ester pathways (PR #190)

61. alcohol acyltransferase (hexanoyl-CoA) (r_4629_EXP_2), EC 2.3.1.84
   10.4374 prot_Q02891 [cytoplasm] + ethanol [mitochondrion] + hexanoyl-CoA [mitochondrion] -> CoA [mitochondrion] + 4 H+ [mitochondrion] + ethyl hexanoate [mitochondrion]
   Genes: EEB1 [YPL095C]
   KEGG R00627
   Note: added for FA ester pathways (PR #190)

62. alcohol acyltransferase (hexanoyl-CoA) (reversible) (r_4629_REV_EXP_2), EC 2.3.1.84
   16.2612 prot_Q02891 [cytoplasm] + CoA [mitochondrion] + 4 H+ [mitochondrion] + ethyl hexanoate [mitochondrion] -> ethanol [mitochondrion] + hexanoyl-CoA [mitochondrion]
   Genes: EEB1 [YPL095C]
   KEGG R00627
   Note: added for FA ester pathways (PR #190)

63. alcohol acyltransferase (octanoyl-CoA) (r_4630_EXP_1), EC 2.3.1.84
   23.1942 prot_P38295 [cytoplasm] + ethanol [mitochondrion] + octanoyl-CoA [mitochondrion] -> CoA [mitochondrion] + ethyl octanoate [mitochondrion]
   Genes: EHT1 [YBR177C]
   KEGG R00627
   Note: added for FA ester pathways (PR #190)

64. alcohol acyltransferase (octanoyl-CoA) (reversible) (r_4630_REV_EXP_1), EC 2.3.1.84
   20.1517 prot_P38295 [cytoplasm] + CoA [mitochondrion] + ethyl octanoate [mitochondrion] -> ethanol [mitochondrion] + octanoyl-CoA [mitochondrion]
   Genes: EHT1 [YBR177C]
   KEGG R00627
   Note: added for FA ester pathways (PR #190)

65. alcohol acyltransferase (octanoyl-CoA) (r_4630_EXP_2), EC 2.3.1.84
   10.4374 prot_Q02891 [cytoplasm] + ethanol [mitochondrion] + octanoyl-CoA [mitochondrion] -> CoA [mitochondrion] + ethyl octanoate [mitochondrion]
   Genes: EEB1 [YPL095C]
   KEGG R00627
   Note: added for FA ester pathways (PR #190)

66. alcohol acyltransferase (octanoyl-CoA) (reversible) (r_4630_REV_EXP_2), EC 2.3.1.84
   16.2612 prot_Q02891 [cytoplasm] + CoA [mitochondrion] + ethyl octanoate [mitochondrion] -> ethanol [mitochondrion] + octanoyl-CoA [mitochondrion]
   Genes: EEB1 [YPL095C]
   KEGG R00627
   Note: added for FA ester pathways (PR #190)

67. alcohol acyltransferase (butyryl-CoA) (r_4631_EXP_1), EC 2.3.1.84
   23.1942 prot_P38295 [cytoplasm] + ethanol [mitochondrion] + butanoyl-CoA [mitochondrion] -> CoA [mitochondrion] + ethyl butanoate [mitochondrion]
   Genes: EHT1 [YBR177C]
   KEGG R00627
   Note: added for FA ester pathways (PR #190)

68. alcohol acyltransferase (butyryl-CoA) (reversible) (r_4631_REV_EXP_1), EC 2.3.1.84
   4.38357 prot_P38295 [cytoplasm] + CoA [mitochondrion] + ethyl butanoate [mitochondrion] -> ethanol [mitochondrion] + butanoyl-CoA [mitochondrion]
   Genes: EHT1 [YBR177C]
   KEGG R00627
   Note: added for FA ester pathways (PR #190)

69. alcohol acyltransferase (butyryl-CoA) (r_4631_EXP_2), EC 2.3.1.84
   14.2764 prot_Q02891 [cytoplasm] + ethanol [mitochondrion] + butanoyl-CoA [mitochondrion] -> CoA [mitochondrion] + ethyl butanoate [mitochondrion]
   Genes: EEB1 [YPL095C]
   KEGG R00627
   Note: added for FA ester pathways (PR #190)

70. alcohol acyltransferase (butyryl-CoA) (reversible) (r_4631_REV_EXP_2), EC 2.3.1.84
   4.0451 prot_Q02891 [cytoplasm] + CoA [mitochondrion] + ethyl butanoate [mitochondrion] -> ethanol [mitochondrion] + butanoyl-CoA [mitochondrion]
   Genes: EEB1 [YPL095C]
   KEGG R00627
   Note: added for FA ester pathways (PR #190)

71. alcohol acyltransferase (decanoyl-CoA) (r_4633_EXP_1), EC 2.3.1.84
   23.1942 prot_P38295 [cytoplasm] + ethanol [mitochondrion] + decanoyl-CoA [mitochondrion] -> CoA [mitochondrion] + ethyl decanoate [mitochondrion]
   Genes: EHT1 [YBR177C]
   KEGG R00627
   Note: added for FA ester pathways (PR #190)

72. alcohol acyltransferase (decanoyl-CoA) (reversible) (r_4633_REV_EXP_1), EC 2.3.1.84
   20.1517 prot_P38295 [cytoplasm] + CoA [mitochondrion] + ethyl decanoate [mitochondrion] -> ethanol [mitochondrion] + decanoyl-CoA [mitochondrion]
   Genes: EHT1 [YBR177C]
   KEGG R00627
   Note: added for FA ester pathways (PR #190)

73. alcohol acyltransferase (decanoyl-CoA) (r_4633_EXP_2), EC 2.3.1.84
   10.4374 prot_Q02891 [cytoplasm] + ethanol [mitochondrion] + decanoyl-CoA [mitochondrion] -> CoA [mitochondrion] + ethyl decanoate [mitochondrion]
   Genes: EEB1 [YPL095C]
   KEGG R00627
   Note: added for FA ester pathways (PR #190)

74. alcohol acyltransferase (decanoyl-CoA) (reversible) (r_4633_REV_EXP_2), EC 2.3.1.84
   16.2612 prot_Q02891 [cytoplasm] + CoA [mitochondrion] + ethyl decanoate [mitochondrion] -> ethanol [mitochondrion] + decanoyl-CoA [mitochondrion]
   Genes: EEB1 [YPL095C]
   KEGG R00627
   Note: added for FA ester pathways (PR #190)

75. mitochondrial ethanol O-acetyltransferase (r_4649), EC 2.3.1.268
   1.45152 prot_P53208 [cytoplasm] + acetyl-CoA [mitochondrion] + ethanol [mitochondrion] -> CoA [mitochondrion] + ethyl acetate [mitochondrion]
   Genes: EAT1 [YGR015C]
   KEGG R11957
   Note: added for FA ester pathways (PR #190)

76. alcohol acyltransferase (propionyl-CoA) (r_4680_EXP_1), EC 2.3.1.84
   23.1942 prot_P38295 [cytoplasm] + ethanol [mitochondrion] + propionyl-CoA [mitochondrion] -> CoA [mitochondrion] + ethyl propionate [mitochondrion]
   Genes: EHT1 [YBR177C]
   Note: added for FA ester pathways (PR #190)

77. alcohol acyltransferase (propionyl-CoA) (reversible) (r_4680_REV_EXP_1), EC 2.3.1.84
   2.03708 prot_P38295 [cytoplasm] + CoA [mitochondrion] + ethyl propionate [mitochondrion] -> ethanol [mitochondrion] + propionyl-CoA [mitochondrion]
   Genes: EHT1 [YBR177C]
   Note: added for FA ester pathways (PR #190)

78. alcohol acyltransferase (propionyl-CoA) (r_4680_EXP_2), EC 2.3.1.84
   14.2764 prot_Q02891 [cytoplasm] + ethanol [mitochondrion] + propionyl-CoA [mitochondrion] -> CoA [mitochondrion] + ethyl propionate [mitochondrion]
   Genes: EEB1 [YPL095C]
   Note: added for FA ester pathways (PR #190)

79. alcohol acyltransferase (propionyl-CoA) (reversible) (r_4680_REV_EXP_2), EC 2.3.1.84
   1.78544 prot_Q02891 [cytoplasm] + CoA [mitochondrion] + ethyl propionate [mitochondrion] -> ethanol [mitochondrion] + propionyl-CoA [mitochondrion]
   Genes: EEB1 [YPL095C]
   Note: added for FA ester pathways (PR #190)

80. alcohol acetyltransferase (hexanol) (r_4632_EXP_1), EC 2.3.1.84
   0.00442002 prot_P53296 [cytoplasm] + acetyl-CoA [mitochondrion] + hexanol [mitochondrion] -> CoA [mitochondrion] + hexyl acetate [mitochondrion]
   Genes: ATF2 [YGR177C]
   KEGG R00627
   Note: added for FA ester pathways (PR #190)

81. alcohol acetyltransferase (hexanol) (reversible) (r_4632_REV_EXP_1), EC 2.3.1.84
   17.5343 prot_P53296 [cytoplasm] + CoA [mitochondrion] + hexyl acetate [mitochondrion] -> acetyl-CoA [mitochondrion] + hexanol [mitochondrion]
   Genes: ATF2 [YGR177C]
   KEGG R00627
   Note: added for FA ester pathways (PR #190)

82. alcohol acetyltransferase (hexanol) (r_4632_EXP_2), EC 2.3.1.84
   0.00435847 prot_P40353 [cytoplasm] + acetyl-CoA [mitochondrion] + hexanol [mitochondrion] -> CoA [mitochondrion] + hexyl acetate [mitochondrion]
   Genes: ATF1 [YOR377W]
   KEGG R00627
   Note: added for FA ester pathways (PR #190)

83. alcohol acetyltransferase (hexanol) (reversible) (r_4632_REV_EXP_2), EC 2.3.1.84
   4.13801 prot_P40353 [cytoplasm] + CoA [mitochondrion] + hexyl acetate [mitochondrion] -> acetyl-CoA [mitochondrion] + hexanol [mitochondrion]
   Genes: ATF1 [YOR377W]
   KEGG R00627
   Note: added for FA ester pathways (PR #190)

84. alcohol acetyltransferase (hexanol) (r_4632_EXP_3), EC 2.3.1.84
   1.45152 prot_P53208 [cytoplasm] + acetyl-CoA [mitochondrion] + hexanol [mitochondrion] -> CoA [mitochondrion] + hexyl acetate [mitochondrion]
   Genes: EAT1 [YGR015C]
   KEGG R00627
   Note: added for FA ester pathways (PR #190)

85. alcohol acetyltransferase (hexanol) (reversible) (r_4632_REV_EXP_3), EC 2.3.1.84
   1.45152 prot_P53208 [cytoplasm] + CoA [mitochondrion] + hexyl acetate [mitochondrion] -> acetyl-CoA [mitochondrion] + hexanol [mitochondrion]
   Genes: EAT1 [YGR015C]
   KEGG R00627
   Note: added for FA ester pathways (PR #190)

86. 2-oxo acid decarboxylase (r_4660), EC 4.1.1.1
   0.010557 prot_P38840 + 4-methylthio-2-oxobutanoate + H+ -> CO2 + methional  (cytoplasm)
   Genes: ARO9 [YHR137W]
   KEGG R00636
   Note: added for FA ester pathways (PR #190)

87. 2-oxo acid decarboxylase (reversible) (r_4660_REV), EC 4.1.1.1
   0.010557 prot_P38840 + CO2 + methional -> 4-methylthio-2-oxobutanoate + H+  (cytoplasm)
   Genes: ARO9 [YHR137W]
   KEGG R00636
   Note: added for FA ester pathways (PR #190)

88. aldehyde dehydrogenase (methionol, NAD) (r_4661_EXP_1), EC 1.1.1.-, 1.1.1.1, 1.1.1.284
   0.00635461 prot_P38113 + H+ + NADH + methional -> NAD + methionol  (cytoplasm)
   Genes: ADH5 [YBR145W]
   KEGG R00754
   Note: added for FA ester pathways (PR #190)

89. alcohol acetyltransferase (methionol) (r_4690_EXP_1), EC 2.3.1.84
   0.00442002 prot_P53296 + acetyl-CoA + methionol -> CoA + methionyl acetate  (cytoplasm)
   Genes: ATF2 [YGR177C]
   Note: added for FA ester pathways (PR #190)

90. alcohol acetyltransferase (methionol) (r_4690_EXP_2), EC 2.3.1.84
   0.00435847 prot_P40353 + acetyl-CoA + methionol -> CoA + methionyl acetate  (cytoplasm)
   Genes: ATF1 [YOR377W]
   Note: added for FA ester pathways (PR #190)

91. alcohol acetyltransferase (methionol) (r_4690_EXP_3), EC 2.3.1.84
   1.45152 prot_P53208 + acetyl-CoA + methionol -> CoA + methionyl acetate  (cytoplasm)
   Genes: EAT1 [YGR015C]
   Note: added for FA ester pathways (PR #190)

92. aldehyde dehydrogenase (methionol, NAD) (r_4661_EXP_2), EC 1.1.1.-, 1.1.1.1, 1.1.1.284
   0.00692748 prot_P32771 + H+ + NADH + methional -> NAD + methionol  (cytoplasm)
   Genes: SFA1 [YDL168W]
   KEGG R00754
   Note: added for FA ester pathways (PR #190)

93. aldehyde dehydrogenase (methionol, NAD) (r_4661_EXP_3), EC 1.1.1.-, 1.1.1.1, 1.1.1.284
   0.0113731 prot_P00330 + H+ + NADH + methional -> NAD + methionol  (cytoplasm)
   Genes: ADH1 [YOL086C]
   KEGG R00754
   Note: added for FA ester pathways (PR #190)

94. aldehyde dehydrogenase (methionol, NADP) (r_4663_EXP_1), EC 1.1.1.-, 1.1.1.2
   1.68154 prot_P25377 + H+ + NADPH + methional -> NADP(+) + methionol  (cytoplasm)
   Genes: ADH7 [YCR105W]
   Note: added for FA ester pathways (PR #190)

95. aldehyde dehydrogenase (methionol, NADP) (r_4663_EXP_2), EC 1.1.1.-, 1.1.1.2
   1.48526 prot_Q12458 + H+ + NADPH + methional -> NADP(+) + methionol  (cytoplasm)
   Genes: YPR1 [YDR368W]
   Note: added for FA ester pathways (PR #190)

96. aldehyde dehydrogenase (methionol, NADP) (r_4663_EXP_3), EC 1.1.1.-, 1.1.1.2
   0.0122278 prot_Q04894 + H+ + NADPH + methional -> NADP(+) + methionol  (cytoplasm)
   Genes: ADH6 [YMR318C]
   Note: added for FA ester pathways (PR #190)

97. short-chain-fatty-acid-CoA ligase (propionate) (r_4679_EXP_1), EC 6.2.1.3
   745.843 prot_P30624 [cytoplasm] + ATP [peroxisome] + CoA [peroxisome] + propionate [peroxisome] -> AMP [peroxisome] + diphosphate [peroxisome] + H+ [peroxisome] + propionyl-CoA [peroxisome]
   Genes: FAA1 [YOR317W]
   Note: added for FA ester pathways (PR #190)

98. short-chain-fatty-acid-CoA ligase (propionate) (reversible) (r_4679_REV_EXP_1), EC 6.2.1.3
   4.23934 prot_P30624 [cytoplasm] + AMP [peroxisome] + diphosphate [peroxisome] + H+ [peroxisome] + propionyl-CoA [peroxisome] -> ATP [peroxisome] + CoA [peroxisome] + propionate [peroxisome]
   Genes: FAA1 [YOR317W]
   Note: added for FA ester pathways (PR #190)

99. short-chain-fatty-acid-CoA ligase (propionate) (r_4679_EXP_2), EC 6.2.1.3
   799.215 prot_P39518 [cytoplasm] + ATP [peroxisome] + CoA [peroxisome] + propionate [peroxisome] -> AMP [peroxisome] + diphosphate [peroxisome] + H+ [peroxisome] + propionyl-CoA [peroxisome]
   Genes: FAA2 [YER015W]
   Note: added for FA ester pathways (PR #190)

100. short-chain-fatty-acid-CoA ligase (propionate) (reversible) (r_4679_REV_EXP_2), EC 6.2.1.3
   85.8896 prot_P39518 [cytoplasm] + AMP [peroxisome] + diphosphate [peroxisome] + H+ [peroxisome] + propionyl-CoA [peroxisome] -> ATP [peroxisome] + CoA [peroxisome] + propionate [peroxisome]
   Genes: FAA2 [YER015W]
   Note: added for FA ester pathways (PR #190)

101. short-chain-fatty-acid-CoA ligase (propionate) (r_4679_EXP_3), EC 6.2.1.3
   746.619 prot_P39002 [cytoplasm] + ATP [peroxisome] + CoA [peroxisome] + propionate [peroxisome] -> AMP [peroxisome] + diphosphate [peroxisome] + H+ [peroxisome] + propionyl-CoA [peroxisome]
   Genes: FAA3 [YIL009W]
   Note: added for FA ester pathways (PR #190)

102. short-chain-fatty-acid-CoA ligase (propionate) (reversible) (r_4679_REV_EXP_3), EC 6.2.1.3
   57.9788 prot_P39002 [cytoplasm] + AMP [peroxisome] + diphosphate [peroxisome] + H+ [peroxisome] + propionyl-CoA [peroxisome] -> ATP [peroxisome] + CoA [peroxisome] + propionate [peroxisome]
   Genes: FAA3 [YIL009W]
   Note: added for FA ester pathways (PR #190)

103. short-chain-fatty-acid-CoA ligase (propionate) (r_4679_EXP_4), EC 6.2.1.3
   740.105 prot_P47912 [cytoplasm] + ATP [peroxisome] + CoA [peroxisome] + propionate [peroxisome] -> AMP [peroxisome] + diphosphate [peroxisome] + H+ [peroxisome] + propionyl-CoA [peroxisome]
   Genes: FAA4 [YMR246W]
   Note: added for FA ester pathways (PR #190)

104. short-chain-fatty-acid-CoA ligase (propionate) (reversible) (r_4679_REV_EXP_4), EC 6.2.1.3
   2.77636 prot_P47912 [cytoplasm] + AMP [peroxisome] + diphosphate [peroxisome] + H+ [peroxisome] + propionyl-CoA [peroxisome] -> ATP [peroxisome] + CoA [peroxisome] + propionate [peroxisome]
   Genes: FAA4 [YMR246W]
   Note: added for FA ester pathways (PR #190)

105. benzyl-acetate esterase, c (r_4717), EC 3.1.-.-
   0.496346 prot_P41734 + acetate + H+ + benzyl alcohol -> H2O + benzyl acetate  (cytoplasm)
   Genes: IAH1 [YOR126C]
   Note: Volatile esters and polyphosphate curation (PR #337)

106. benzyl-acetate esterase, c (reversible) (r_4717_REV), EC 3.1.-.-
   0.268569 prot_P41734 + H2O + benzyl acetate -> acetate + H+ + benzyl alcohol  (cytoplasm)
   Genes: IAH1 [YOR126C]
   Note: Volatile esters and polyphosphate curation (PR #337)

Genes: EHT1, EEB1, ATF2, ATF1, EAT1, PDC6, PDC1, PDC5, ADH5, SFA1, ADH1, ADH4, ADH3, ADH7, YPR1, ADH6, ARO9, ALD2, ALD3, ALD4, FAA1, FAA2, FAA3, FAA4, IAH1, ALD6